One subsystem of blankName (saracardoso/Metabolic_Models), a genome-scale metabolic model of Homo sapiens: 455 reactions and 65 genes (part 2 of 3).

162. Beta Oxidation of Fatty Acid, EC 4.2.1.74
   CoA + dihomo-gamma-linolenoyl-CoA + FAD + H2O + NAD+ → acetyl-CoA + FADH2 + gamma-linolenoyl-CoA + H+ + NADH  (mitochondria)
   Genes: ACADM or ACADS

163. Beta Oxidation of Fatty Acid, EC 4.2.1.74
   5 CoA + gamma-linolenoyl-CoA + 5 H2O + 5 NAD+ + 2 O2 → 5 acetyl-CoA + 5 H+ + 2 H2O2 + 5 NADH + octanoyl-CoA  (mitochondria)
   Genes: ACADM or ACADS

164. Fatty Acid Beta Oxidation (C18:3->C16:3), Mitochondrial
   CoA + FAD + gamma-linolenoyl-CoA + H2O + NAD+ → acetyl-CoA + FADH2 + H+ + NADH + 4,7,10-Hexadecatrienoyl Coenzyme A  (mitochondria)
   Genes: ACADVL and HADHA and HADHB
   Evidence: PMID 20195903, 20490924, 17143551

165. Fatty Acid Beta Oxidation (C16:3->C16:4), Mitochondrial
   FAD + 4,7,10-Hexadecatrienoyl Coenzyme A → FADH2 + 2,4,7,10-Hexadecatetraenoyl Coenzyme A  (mitochondria)
   Genes: ACADVL
   Evidence: PMID 17374501

166. Fatty Acid Beta Oxidation (C16:4->C16:3), Mitochondrial
   H+ + NADPH + 2,4,7,10-Hexadecatetraenoyl Coenzyme A → NADP+ + 3,7,10-Hexadecatrienoyl Coenzyme A  (mitochondria)
   Genes: DECR1
   Evidence: PMID 7818482

167. Isomerization (C16:3), Mitochondrial
   3,7,10-Hexadecatrienoyl Coenzyme A → 2,7,10-Hexadecatrienoyl Coenzyme A  (mitochondria)
   Genes: ECI1
   Evidence: PMID 15351645

168. Fatty Acid Beta Oxidation (C16:3->C14:2), Mitochondrial
   CoA + H2O + NAD+ + 2,7,10-Hexadecatrienoyl Coenzyme A → acetyl-CoA + H+ + NADH + 5,8-Tetradecadienoyl Coenzyme A  (mitochondria)
   Genes: HADHA and HADHB
   Evidence: PMID 20195903, 20490924, 17143551

169. Fatty Acid Beta Oxidation (C14:2->C12:2), Mitochondrial
   CoA + FAD + H2O + NAD+ + 5,8-Tetradecadienoyl Coenzyme A → acetyl-CoA + FADH2 + H+ + NADH + 3,6-Dodecadienoyl Coenzyme A  (mitochondria)
   Genes: ACADVL and HADHA and HADHB
   Evidence: PMID 20195903, 20490924, 17143551

170. Isomerization (C12:2), Mitochondrial
   3,6-Dodecadienoyl Coenzyme A → 2,6-Dodecadienoyl Coenzyme A  (mitochondria)
   Genes: ECI1
   Evidence: PMID 15351645

171. Fatty Acid Beta Oxidation (C12:2->C10:1), Mitochondrial
   CoA + H2O + NAD+ + 2,6-Dodecadienoyl Coenzyme A → 4-cis-decenoyl-CoA + acetyl-CoA + H+ + NADH  (mitochondria)
   Genes: ECHS1 and HADH and ACAA2
   Evidence: PMID 20195903, 20490924, 17143551

172. Acyl Coenzyme A Oxidase, EC 1.3.3.6
   4-cis-decenoyl-CoA + O2 → 2-trans-4-cis-decadienoyl-CoA + H2O2  (mitochondria)
   Genes: ACOX1
   Evidence: PMID 11356164, 7775433 Closed in the default model.

173. Reduction (C10:2->C10:1), Mitochondrial
   2-trans-4-cis-decadienoyl-CoA + H+ + NADPH → NADP+ + trans-3-decenoyl-CoA  (mitochondria)
   Genes: DECR1
   Evidence: PMID 7818482

174. Beta Oxidation Fatty Acid, EC 4.2.1.74
   (8Z,11Z,14Z,17Z)-eicosatetraenoyl-CoA + CoA + FAD + H2O + NAD+ → (6Z,9Z,12Z,15Z)-octadecatetraenoyl-CoA + acetyl-CoA + FADH2 + H+ + NADH  (mitochondria)
   Genes: ACADM or ACADS

175. Beta Oxidation of Fatty Acid, EC 4.2.1.74
   (6Z,9Z,12Z,15Z)-octadecatetraenoyl-CoA + 5 CoA + FAD + 5 H2O + 5 NAD+ → 5 acetyl-CoA + FADH2 + 5 H+ + 5 NADH + octanoyl-CoA  (mitochondria)
   Genes: ACADM or ACADS

176. Fatty Acid Beta Oxidation (C18:4->C16:4), Mitochondrial
   (6Z,9Z,12Z,15Z)-octadecatetraenoyl-CoA + CoA + FAD + H2O + NAD+ → acetyl-CoA + FADH2 + H+ + NADH + 4,7,10,13-Hexadecatetraenoyl Coenzyme A  (mitochondria)
   Genes: ACADVL and HADHA and HADHB
   Evidence: PMID 20195903, 20490924, 17143551

177. Fatty Acid Beta Oxidation (C16:4->C16:5), Mitochondrial
   FAD + 4,7,10,13-Hexadecatetraenoyl Coenzyme A → FADH2 + 2,4,7,10,13-Hexadecapentaenoyl Coenzyme A  (mitochondria)
   Genes: ACADVL
   Evidence: PMID 17374501

178. Fatty Acid Beta Oxidation (C16:5->C16:4), Mitochondrial
   H+ + NADPH + 2,4,7,10,13-Hexadecapentaenoyl Coenzyme A → NADP+ + 3,7,10,13-Hexadecatetraenoyl Coenzyme A  (mitochondria)
   Genes: DECR1
   Evidence: PMID 7818482

179. Isomerization (C16:4), Mitochondrial
   3,7,10,13-Hexadecatetraenoyl Coenzyme A → 2,7,10,13-Hexadecatetraenoyl Coenzyme A  (mitochondria)
   Genes: ECI1
   Evidence: PMID 15351645

180. Fatty Acid Beta Oxidation (C16:4->C14:3), Mitochondrial
   CoA + H2O + NAD+ + 2,7,10,13-Hexadecatetraenoyl Coenzyme A → acetyl-CoA + H+ + NADH + 5,8,11-Tetradecatrienoyl Coenzyme A  (mitochondria)
   Genes: HADHA and HADHB
   Evidence: PMID 20195903, 20490924, 17143551

181. Beta Oxidation of Long Chain Fatty Acid, EC 4.2.1.74
   (7Z,10Z,13Z,16Z)-docosatetraenoyl-CoA + CoA + FAD + H2O + NAD+ → acetyl-CoA + arachidonyl-CoA + FADH2 + H+ + NADH  (mitochondria)
   Genes: ACADM or ACADS

182. Beta Oxidation of Long Chain Fatty Acid, EC 1.3.99.3
   arachidonyl-CoA + 9 CoA + 5 FAD + 9 H2O + 9 NAD+ → 10 acetyl-CoA + 5 FADH2 + 9 H+ + 9 NADH  (mitochondria)
   Genes: ACADM or ACADS
   Evidence: PMID 2565344, 3035565

183. Beta Oxidation of Long Chain Fatty Acid, EC 4.2.1.74
   (4Z,7Z,10Z,13Z,16Z)-docosapentaenoyl-CoA + CoA + H2O + NAD+ + O2 → (5Z,8Z,11Z,14Z,17Z)-eicosapentaenoyl-CoA + acetyl-CoA + H+ + H2O2 + NADH  (mitochondria)
   Genes: ACADM or ACADS

184. Beta Oxidation of Fatty Acid, EC 4.2.1.74
   (5Z,8Z,11Z,14Z,17Z)-eicosapentaenoyl-CoA + CoA + H2O + NAD+ → (6Z,9Z,12Z,15Z)-octadecatetraenoyl-CoA + acetyl-CoA + H+ + NADH  (mitochondria)
   Genes: ACADM or ACADS

185. Beta Oxidation of Long Chain Fatty Acid, EC 4.2.1.74
   (4Z,7Z,10Z,13Z,16Z,19Z)-docosahexaenoyl-CoA + CoA + H2O + NAD+ → (5Z,8Z,11Z,14Z,17Z)-eicosapentaenoyl-CoA + acetyl-CoA + H+ + NADH  (mitochondria)
   Genes: ACADM or ACADS
   Evidence: PMID 2565344, 3035565

186. Beta Oxidation of Long Chain Fatty Acid, EC 4.2.1.74
   (15Z)-tetracosenoyl-CoA + 3 CoA + 3 H2O + 3 NAD+ + 3 O2 → 3 acetyl-CoA + 3 H+ + 3 H2O2 + 3 NADH + oleoyl-CoA  (peroxisome)
   Genes: (ACAA1 and HSD17B4 and ACOX1) or (ACAA1 and EHHADH and ACOX1)

187. Acetyl Coenzyme A C-Acyltransferase, EC 2.3.1.16
   3-oxo-all-cis-6,9,12,15,18-tetracosapentaenoyl-CoA + CoA + 2 H+ ⇌ acetyl-CoA + (7Z,10Z,13Z,16Z)-docosatetraenoyl-CoA  (peroxisome)
   Genes: ACAA1
   Evidence: PMID 11734209

188. Beta Oxidation of Long Chain Fatty Acid, EC 4.2.1.74
   CoA + H2O + NAD+ + O2 + (7Z,10Z,13Z,16Z)-docosatetraenoyl-CoA → acetyl-CoA + arachidonyl-CoA + H+ + H2O2 + NADH  (peroxisome)
   Genes: (ACAA1 and HSD17B4 and ACOX1) or (ACAA1 and EHHADH and ACOX1)

189. Palmitoyl Coenzyme A:L-Carnitine O-Palmitoyltransferase, EC 2.3.1.21
   arachidonyl-CoA + L-carnitine → CoA + arachidonyl-carnitine  (peroxisome)
   Genes: CPT1A and CPT2
   Evidence: PMID 1735445, 1988962, 2355017, 6361812, 7892212 Closed in the default model.

190. Beta Oxidation of Long Chain Fatty Acid, EC 4.2.1.74
   (9Z,12Z,15Z,18Z)-tetracosatetraenoyl-CoA + CoA + H2O + NAD+ + O2 → acetyl-CoA + H+ + H2O2 + NADH + (7Z,10Z,13Z,16Z)-docosatetraenoyl-CoA  (peroxisome)
   Genes: (ACAA1 and HSD17B4 and ACOX1) or (ACAA1 and EHHADH and ACOX1)

191. Beta Oxidation of Long Chain Fatty Acid, EC 4.2.1.74
   (9Z,12Z,15Z,18Z,21Z)-tetracosapentaenoyl-CoA + CoA + H2O + NAD+ + O2 → acetyl-CoA + H+ + H2O2 + NADH + (7Z,10Z,13Z,16Z,19Z)-docosapentaenoyl-CoA  (peroxisome)
   Genes: (ACAA1 and HSD17B4 and ACOX1) or (ACAA1 and EHHADH and ACOX1)

192. Beta Oxidation of Long Chain Fatty Acid, EC 4.2.1.74
   (6Z,9Z,12Z,15Z,18Z)-tetracosapentaenoyl-CoA + CoA + H2O + NAD+ + O2 → (4Z,7Z,10Z,13Z,16Z)-docosapentaenoyl-CoA + acetyl-CoA + H+ + H2O2 + NADH  (peroxisome)
   Genes: (ACAA1 and HSD17B4 and ACOX1) or (ACAA1 and EHHADH and ACOX1)

193. Beta Oxidation of Long Chain Fatty Acid, EC 4.2.1.74
   (4Z,7Z,10Z,13Z,16Z)-docosapentaenoyl-CoA + CoA + H2O + NAD+ + O2 → acetyl-CoA + H+ + H2O2 + NADH + (5Z,8Z,11Z,14Z,17Z)-eicosapentaenoyl-CoA  (peroxisome)
   Genes: (ACAA1 and HSD17B4 and ACOX1) or (ACAA1 and EHHADH and ACOX1)

194. Beta Oxidation of Long Chain Fatty Acid, EC 4.2.1.74
   CoA + H2O + NAD+ + (5Z,8Z,11Z,14Z,17Z)-eicosapentaenoyl-CoA → acetyl-CoA + H+ + NADH + (6Z,9Z,12Z,15Z)-octadecatetraenoyl-CoA  (peroxisome)
   Genes: (ACAA1 and EHHADH and ACOX1) or (ACAA1 and HSD17B4 and ACOX1)

195. Beta Oxidation of Long Chain Fatty Acid, EC 4.2.1.74
   5 CoA + 5 H2O + 5 NAD+ + O2 + (6Z,9Z,12Z,15Z)-octadecatetraenoyl-CoA → 5 acetyl-CoA + 5 H+ + H2O2 + 5 NADH + octanoyl-CoA  (peroxisome)
   Genes: (ACAA1 and HSD17B4 and ACOX1) or (ACAA1 and EHHADH and ACOX1)

196. Fatty Acid Beta Oxidation (C8->C6), Peroxisomal
   CoA + H2O + NAD+ + O2 + octanoyl-CoA → acetyl-CoA + H+ + H2O2 + hexanoyl-CoA + NADH  (peroxisome)
   Genes: ACAA1 and EHHADH and HSD17B4 and ACOX1
   Evidence: PMID 11411544

197. Fatty Acid Beta Oxidation (C6->C4), Peroxisomal
   CoA + H2O + hexanoyl-CoA + NAD+ + O2 → acetyl-CoA + butyryl-CoA + H+ + H2O2 + NADH  (peroxisome)
   Genes: ACAA1 and EHHADH and HSD17B4 and ACOX1
   Evidence: PMID 11356164

198. Acylcoa Hydrolase, Peroxisome
   H2O + hexanoyl-CoA → CoA + H+ + Hexanoate (N-C6:0)  (peroxisome) Closed in the default model.

199. Fatty Acid Beta Oxidation (C18:4->C16:4), Peroxisomal
   CoA + H2O + NAD+ + O2 + (6Z,9Z,12Z,15Z)-octadecatetraenoyl-CoA → acetyl-CoA + H+ + H2O2 + NADH + 4,7,10,13-Hexadecatetraenoyl Coenzyme A  (peroxisome)
   Genes: ACAA1 and EHHADH and HSD17B4 and ACOX1
   Evidence: PMID 20558530

200. Fatty Acid Beta Oxidation (C16:4->C16:5), Peroxisomal
   O2 + 4,7,10,13-Hexadecatetraenoyl Coenzyme A → H2O2 + 2,4,7,10,13-Hexadecapentaenoyl Coenzyme A  (peroxisome)
   Genes: ACOX1
   Evidence: PMID 18536048, 17458872

201. Fatty Acid Beta Oxidation (C16:5->C16:4), Peroxisomal
   H+ + NADPH + 2,4,7,10,13-Hexadecapentaenoyl Coenzyme A → NADP+ + 3,7,10,13-Hexadecatetraenoyl Coenzyme A  (peroxisome)
   Genes: DECR2
   Evidence: PMID 11514237

202. Isomerization (C16:4), Peroxisomal
   3,7,10,13-Hexadecatetraenoyl Coenzyme A → 2,7,10,13-Hexadecatetraenoyl Coenzyme A  (peroxisome)
   Genes: EHHADH or ECI2
   Evidence: PMID 1495956, 2303409, 10419495, 3582650

203. Fatty Acid Beta Oxidation (C16:4->C14:3), Peroxisomal
   CoA + H2O + NAD+ + 2,7,10,13-Hexadecatetraenoyl Coenzyme A → acetyl-CoA + H+ + NADH + 5,8,11-Tetradecatrienoyl Coenzyme A  (peroxisome)
   Genes: ACAA1 and EHHADH and HSD17B4
   Evidence: PMID 7876265, 20558530

204. Fatty Acid Beta Oxidation (C14:3->C12:3), Peroxisomal
   CoA + H2O + NAD+ + O2 + 5,8,11-Tetradecatrienoyl Coenzyme A → acetyl-CoA + H+ + H2O2 + NADH + 3,6,9-Dodecatrienoyl Coenzyme A  (peroxisome)
   Genes: ACAA1 and EHHADH and HSD17B4 and ACOX1
   Evidence: PMID 20558530

205. Isomerization (C12:3), Peroxisomal
   3,6,9-Dodecatrienoyl Coenzyme A → 2,6,9-Dodecatrienoyl Coenzyme A  (peroxisome)
   Genes: EHHADH or ECI2
   Evidence: PMID 1495956, 2303409, 10419495, 3582650

206. Fatty Acid Beta Oxidation (C12:3->C10:2), Peroxisomal
   CoA + H2O + NAD+ + 2,6,9-Dodecatrienoyl Coenzyme A → acetyl-CoA + H+ + NADH + 4,7-Decadienoyl Coenzyme A  (peroxisome)
   Genes: ACAA1 and EHHADH and HSD17B4
   Evidence: PMID 20558530, 20064629

207. Fatty Acid Beta Oxidation (C10:2->C10:3), Peroxisomal
   O2 + 4,7-Decadienoyl Coenzyme A → H2O2 + 2,4,7-Decatrienoyl Coenzyme A  (peroxisome)
   Genes: ACOX1
   Evidence: PMID 18536048, 17458872

208. Fatty Acid Beta Oxidation (C10:3->C10:2), Peroxisomal
   H+ + NADPH + 2,4,7-Decatrienoyl Coenzyme A → NADP+ + 3,7-Decadienoyl Coenzyme A  (peroxisome)
   Genes: DECR2
   Evidence: PMID 11514237

209. Isomerization (C10:2), Peroxisomal
   3,7-Decadienoyl Coenzyme A → 2,7-Decadienoyl Coenzyme A  (peroxisome)
   Genes: EHHADH or ECI2
   Evidence: PMID 1495956, 2303409, 10419495, 3582650

210. Fatty Acid Beta Oxidation (C10:2->C8:1), Peroxisomal
   CoA + H2O + NAD+ + 2,7-Decadienoyl Coenzyme A → acetyl-CoA + H+ + NADH + 5-Octenoyl Coenzyme A  (peroxisome)
   Genes: ACAA1 and EHHADH and HSD17B4
   Evidence: PMID 20558530

211. Fatty Acid Beta Oxidation (C8:1->C6:1), Peroxisomal
   CoA + H2O + NAD+ + O2 + 5-Octenoyl Coenzyme A → acetyl-CoA + H+ + H2O2 + NADH + 3-Hexenoyl Coenzyme A  (peroxisome)
   Genes: ACAA1 and EHHADH and HSD17B4 and ACOX1
   Evidence: PMID 20558530

212. Isomerization (C6:1), Peroxisomal
   3-Hexenoyl Coenzyme A → (2E)-hexenoyl-CoA  (peroxisome)
   Genes: EHHADH or ECI2
   Evidence: PMID 1495956, 2303409, 10419495, 3582650

213. Fatty Acid Beta Oxidation (C6:1->C4:0), Peroxisomal
   (2E)-hexenoyl-CoA + CoA + H2O + NAD+ → acetyl-CoA + butyryl-CoA + H+ + NADH  (peroxisome)
   Genes: ACAA1 and EHHADH and HSD17B4
   Evidence: PMID 20064629

214. Fatty Acid Beta Oxidation (C22:5->C22:6), Peroxisomal
   (4Z,7Z,10Z,13Z,16Z)-docosapentaenoyl-CoA + O2 → H2O2 + 2,4,7,10,13,16-Docosahexenoyl Coenzyme A  (peroxisome)
   Genes: ACOX1
   Evidence: PMID 18536048, 17458872

215. Fatty Acid Beta Oxidation (C22:6->C22:5), Peroxisomal
   H+ + NADPH + 2,4,7,10,13,16-Docosahexenoyl Coenzyme A → NADP+ + 3,7,10,13,16-Docosapentenoyl Coenzyme A  (peroxisome)
   Genes: DECR2
   Evidence: PMID 11514237

216. Isomerization (C22:5), Peroxisomal
   3,7,10,13,16-Docosapentenoyl Coenzyme A → 2,7,10,13,16-Docosapentenoyl Coenzyme A  (peroxisome)
   Genes: EHHADH or ECI2
   Evidence: PMID 1495956, 2303409, 10419495, 3582650

217. Fatty Acid Beta Oxidation (C22:5->C20:4), Peroxisomal
   CoA + H2O + NAD+ + 2,7,10,13,16-Docosapentenoyl Coenzyme A → acetyl-CoA + H+ + NADH + 5,8,11,14-Eicosatetraenoyl Coenzyme A  (peroxisome)
   Genes: ACAA1 and EHHADH and HSD17B4
   Evidence: PMID 20064629

218. Fatty Acid Beta Oxidation (C20:4->C20:5), Peroxisomal
   O2 + 5,8,11,14-Eicosatetraenoyl Coenzyme A → H2O2 + 2,5,8,11,14-Eicosapentaenoyl Coenzyme A  (peroxisome)
   Genes: ACOX1
   Evidence: PMID 18536048, 17458872

219. Fatty Acid Beta Oxidation (C20:5->C18:4), Peroxisomal
   CoA + H2O + NAD+ + 2,5,8,11,14-Eicosapentaenoyl Coenzyme A → acetyl-CoA + H+ + NADH + 3,6,9,12-Octadecatetraenoyl Coenzyme A  (peroxisome)
   Genes: ACAA1 and EHHADH and HSD17B4
   Evidence: PMID 20064629

220. Isomerization (C18:4), Peroxisomal
   3,6,9,12-Octadecatetraenoyl Coenzyme A → 2,6,9,12-Octadecatetraenoyl Coenzyme A  (peroxisome)
   Genes: EHHADH or ECI2
   Evidence: PMID 1495956, 2303409, 10419495, 3582650

221. Fatty Acid Beta Oxidation (C18:4->C16:3), Peroxisomal
   CoA + H2O + NAD+ + 2,6,9,12-Octadecatetraenoyl Coenzyme A → acetyl-CoA + H+ + NADH + 4,7,10-Hexadecatrienoyl Coenzyme A  (peroxisome)
   Genes: ACAA1 and EHHADH and HSD17B4
   Evidence: PMID 20064629

222. Fatty Acid Beta Oxidation (C16:3->C16:4), Peroxisomal
   O2 + 4,7,10-Hexadecatrienoyl Coenzyme A → H2O2 + 2,4,7,10-Hexadecatetraenoyl Coenzyme A  (peroxisome)
   Genes: ACOX1
   Evidence: PMID 18536048, 17458872

223. Fatty Acid Beta Oxidation (C16:4->C16:3), Peroxisomal
   H+ + NADPH + 2,4,7,10-Hexadecatetraenoyl Coenzyme A → NADP+ + 3,7,10-Hexadecatrienoyl Coenzyme A  (peroxisome)
   Genes: DECR2
   Evidence: PMID 11514237

224. Isomerization (C16:3), Peroxisomal
   3,7,10-Hexadecatrienoyl Coenzyme A → 2,7,10-Hexadecatrienoyl Coenzyme A  (peroxisome)
   Genes: EHHADH or ECI2
   Evidence: PMID 1495956, 2303409, 10419495, 3582650

225. Fatty Acid Beta Oxidation (C16:3->C14:2), Peroxisomal
   CoA + H2O + NAD+ + 2,7,10-Hexadecatrienoyl Coenzyme A → acetyl-CoA + H+ + NADH + 5,8-Tetradecadienoyl Coenzyme A  (peroxisome)
   Genes: ACAA1 and EHHADH and HSD17B4
   Evidence: PMID 20558530

226. Fatty Acid Beta Oxidation (C14:2->C12:2), Peroxisomal
   CoA + H2O + NAD+ + O2 + 5,8-Tetradecadienoyl Coenzyme A → acetyl-CoA + H+ + H2O2 + NADH + 3,6-Dodecadienoyl Coenzyme A  (peroxisome)
   Genes: ACAA1 and EHHADH and HSD17B4 and ACOX1
   Evidence: PMID 20558530

227. Isomerization (C12:2), Peroxisomal
   3,6-Dodecadienoyl Coenzyme A → 2,6-Dodecadienoyl Coenzyme A  (peroxisome)
   Genes: EHHADH or ECI2
   Evidence: PMID 1495956, 2303409, 10419495, 3582650

228. Fatty Acid Beta Oxidation (C12:2->C10:1), Peroxisomal
   CoA + H2O + NAD+ + 2,6-Dodecadienoyl Coenzyme A → 4-cis-decenoyl-CoA + acetyl-CoA + H+ + NADH  (peroxisome)
   Genes: ACAA1 and EHHADH and HSD17B4
   Evidence: PMID 20558530

229. RE1519X, EC 1.3.99.13
   4-cis-decenoyl-CoA + FAD → 2-trans-4-cis-decadienoyl-CoA + FADH2  (peroxisome)
   Genes: ACOX3 or ACOX1
   Evidence: PMID 10407780, 11356167, 8973539 Closed in the default model.

230. Fatty Acid Beta Oxidation (C10:2->C10:1), Peroxisomal
   2-trans-4-cis-decadienoyl-CoA + H+ + NADPH → NADP+ + trans-3-decenoyl-CoA  (peroxisome)
   Genes: DECR2
   Evidence: PMID 11514237 Closed in the default model.

231. Fatty Acid Beta Oxidation (C10:1->C10:2), Peroxisomal
   4-cis-decenoyl-CoA + O2 → 2-trans-4-cis-decadienoyl-CoA + H2O2  (peroxisome)
   Genes: ACOX1
   Evidence: PMID 18536048, 17458872 Closed in the default model.

232. Beta Oxidation of Long Chain Fatty Acid, EC 4.2.1.74
   (6Z,9Z,12Z,15Z,18Z,21Z)-tetracosahexaenoyl-CoA + CoA + H2O + NAD+ + O2 → (4Z,7Z,10Z,13Z,16Z,19Z)-docosahexaenoyl-CoA + acetyl-CoA + H+ + H2O2 + NADH  (peroxisome)
   Genes: (ACAA1 and HSD17B4 and ACOX1) or (ACAA1 and EHHADH and ACOX1)

233. Beta Oxidation of Long Chain Fatty Acid, EC 4.2.1.74
   (4Z,7Z,10Z,13Z,16Z,19Z)-docosahexaenoyl-CoA + CoA + H2O + NAD+ → acetyl-CoA + H+ + NADH + (5Z,8Z,11Z,14Z,17Z)-eicosapentaenoyl-CoA  (peroxisome)
   Genes: (ACAA1 and HSD17B4 and ACOX1) or (ACAA1 and EHHADH and ACOX1)

234. Beta Oxidation of Long Chain Fatty Acid, EC 4.2.1.74
   CoA + H2O + hexacosanoyl-CoA + NAD+ + O2 → acetyl-CoA + H+ + H2O2 + NADH + tetracosanoyl-CoA  (peroxisome)
   Genes: (ACAA1 and HSD17B4 and ACOX1) or (ACAA1 and EHHADH and ACOX1)

235. Beta Oxidation of Long Chain Fatty Acid, EC 4.2.1.74
   2 CoA + 2 H2O + 2 NAD+ + 2 O2 + tetracosanoyl-CoA → 2 acetyl-CoA + eicosanoyl-CoA + 2 H+ + 2 H2O2 + 2 NADH  (peroxisome)
   Genes: (ACAA1 and HSD17B4 and ACOX1) or (ACAA1 and EHHADH and ACOX1)

236. Beta Oxidation of Long Chain Fatty Acid, EC 4.2.1.74
   CoA + eicosanoyl-CoA + H2O + NAD+ + O2 → acetyl-CoA + H+ + H2O2 + NADH + stearoyl-CoA  (peroxisome)
   Genes: (ACAA1 and HSD17B4 and ACOX1) or (ACAA1 and EHHADH and ACOX1)

237. Beta Oxidation of Long Chain Fatty Acid, EC 2.3.1.16
   CoA + H2O + NAD+ + O2 + stearoyl-CoA → acetyl-CoA + H+ + H2O2 + NADH + palmitoyl-CoA  (peroxisome)
   Genes: (ACAA1 and HSD17B4 and ACOX1) or (ACAA1 and EHHADH and ACOX1)

238. Beta Oxidation of Long Chain Fatty Acid, EC 4.2.1.74
   4 CoA + 4 H2O + 4 NAD+ + 4 O2 + palmitoyl-CoA → 4 acetyl-CoA + 4 H+ + 4 H2O2 + 4 NADH + octanoyl-CoA  (peroxisome)
   Genes: (ACAA1 and HSD17B4 and ACOX1) or (ACAA1 and EHHADH and ACOX1)

239. Palmitoyl Coenzyme A:L-Carnitine O-Palmitoyltransferase, EC 2.3.1.21
   L-carnitine + palmitoyl-CoA → CoA + L-palmitoylcarnitine  (peroxisome)
   Genes: CPT1A and CPT2
   Evidence: PMID 1735445, 1988962, 2355017, 6361812, 7892212 Closed in the default model.

240. Fatty Acid Beta Oxidation (C16->C14), Peroxisomal
   CoA + H2O + NAD+ + O2 + palmitoyl-CoA → acetyl-CoA + H+ + H2O2 + myristoyl-CoA + NADH  (peroxisome)
   Genes: ACAA1 and EHHADH and HSD17B4 and ACOX1
   Evidence: PMID 11411544, 7876265

241. Fatty Acid Beta Oxidation (C14->C12), Peroxisomal
   CoA + H2O + myristoyl-CoA + NAD+ + O2 → acetyl-CoA + H+ + H2O2 + lauroyl-CoA + NADH  (peroxisome)
   Genes: ACAA1 and EHHADH and HSD17B4 and ACOX1
   Evidence: PMID 11411544

242. Fatty Acid Beta Oxidation (C12->C10), Peroxisomal
   CoA + H2O + lauroyl-CoA + NAD+ + O2 → acetyl-CoA + decanoyl-CoA + H+ + H2O2 + NADH  (peroxisome)
   Genes: ACAA1 and EHHADH and HSD17B4 and ACOX1
   Evidence: PMID 11411544

243. Fatty Acid Beta Oxidation (C10->C8), Peroxisomal
   CoA + decanoyl-CoA + H2O + NAD+ + O2 → acetyl-CoA + H+ + H2O2 + NADH + octanoyl-CoA  (peroxisome)
   Genes: ACAA1 and EHHADH and HSD17B4 and ACOX1
   Evidence: PMID 11411544

244. Fatty Acid Beta Oxidation (C24->C22), Peroxisomal
   CoA + H2O + NAD+ + O2 + tetracosanoyl-CoA → acetyl-CoA + docosanoyl-CoA + H+ + H2O2 + NADH  (peroxisome)
   Genes: ACAA1 and EHHADH and HSD17B4 and ACOX1
   Evidence: PMID 2117919

245. Fatty Acid Beta Oxidation (C22->C20), Peroxisomal
   CoA + docosanoyl-CoA + H2O + NAD+ + O2 → acetyl-CoA + eicosanoyl-CoA + H+ + H2O2 + NADH  (peroxisome)
   Genes: ACAA1 and EHHADH and HSD17B4 and ACOX1
   Evidence: PMID 11124748

246. Heptadecanoate Transport into the Mitochondria, EC 1.1.1.88
   heptadecanoylcarnitine [cytosol] ⇌ heptadecanoylcarnitine [mitochondria]
   Genes: SLC25A20
   Evidence: PMID 14598172

247. Lecithin-Cholesterol Acyltransferase, EC 2.3.1.43
   cholesterol + PC-LD pool → cholesterol-ester pool + 2-lysolecithin pool  (extracellular)
   Genes: LCAT
   Evidence: PMID 11435418, 11966470

248. Transport into the Mitochondria (Carnitine), EC 4.4.1.5
   (6Z,9Z)-octadecadienoylcarnitine [cytosol] ⇌ (6Z,9Z)-octadecadienoylcarnitine [mitochondria]
   Genes: SLC25A20

249. Transport into the Mitochondria (Carnitine)
   linoleic-carnitine [cytosol] ⇌ linoleic-carnitine [mitochondria]
   Genes: SLC25A20

250. Transport into the Mitochondria (Carnitine)
   gamma-linolenoylcarnitine [cytosol] ⇌ gamma-linolenoylcarnitine [mitochondria]
   Genes: SLC25A20

251. Transport into the Cytosol from Peroxisome (Carnitine)
   O-propanoylcarnitine [peroxisome] → O-propanoylcarnitine [cytosol]
   Evidence: PMID 7654220 Closed in the default model.

252. Transport into the Mitochondria from Cytosol (Carnitine)
   O-propanoylcarnitine [cytosol] → O-propanoylcarnitine [mitochondria]
   Genes: SLC25A20
   Evidence: PMID 7654220 Closed in the default model.

253. Pentadecanoate Transport into the Mitochondria, EC 4.2.1.17
   pentadecanoylcarnitine [cytosol] ⇌ pentadecanoylcarnitine [mitochondria]
   Genes: SLC25A20
   Evidence: PMID 14598172

254. Transport into the Mitochondria (Carnitine), EC 2.4.99.7
   (6Z,9Z,12Z,15Z)-octadecatetraenoylcarnitine [cytosol] → (6Z,9Z,12Z,15Z)-octadecatetraenoylcarnitine [mitochondria]
   Genes: SLC25A20 Closed in the default model.

255. Transport into the Mitochondria (Carnitine)
   (9Z,12Z,15Z,18Z,21Z)-tetracosapentaenoylcarnitine [cytosol] → (9Z,12Z,15Z,18Z,21Z)-tetracosapentaenoylcarnitine [mitochondria]
   Genes: SLC25A20 Closed in the default model.

256. Carnitine Transferase
   CoA + (9Z,12Z,15Z,18Z,21Z)-tetracosapentaenoylcarnitine → L-carnitine + (9Z,12Z,15Z,18Z,21Z)-tetracosapentaenoyl-CoA  (mitochondria)
   Genes: CPT2 Closed in the default model.

257. Transport into the Mitochondria (Carnitine), EC 3.6.1.15
   (6Z,9Z,12Z,15Z,18Z)-tetracosapentaenoylcarnitine [cytosol] → (6Z,9Z,12Z,15Z,18Z)-tetracosapentaenoylcarnitine [mitochondria]
   Genes: SLC25A20 Closed in the default model.

258. Carnitine Transferase
   CoA + (6Z,9Z,12Z,15Z,18Z)-tetracosapentaenoylcarnitine → L-carnitine + (6Z,9Z,12Z,15Z,18Z)-tetracosapentaenoyl-CoA  (mitochondria)
   Genes: CPT2 Closed in the default model.

259. Transport into the Mitochondria (Carnitine)
   (9Z,12Z,15Z,18Z)-tetracosatetraenoylcarnitine [cytosol] → (9Z,12Z,15Z,18Z)-tetracosatetraenoylcarnitine [mitochondria]
   Genes: SLC25A20 Closed in the default model.

260. Carnitine Transferase, EC 3.6.1.15
   CoA + (9Z,12Z,15Z,18Z)-tetracosatetraenoylcarnitine → L-carnitine + (9Z,12Z,15Z,18Z)-tetracosatetraenoyl-CoA  (mitochondria)
   Genes: CPT2 Closed in the default model.

261. Transport into the Mitochondria (Carnitine), EC 1.11.1.7
   (5Z,8Z,11Z,14Z,17Z)-eicosapentaenoylcarnitine [cytosol] → (5Z,8Z,11Z,14Z,17Z)-eicosapentaenoylcarnitine [mitochondria]
   Genes: SLC25A20 Closed in the default model.

262. Transport into the Mitochondria (Carnitine), EC 2.7.1.28
   tetradecenoylcarnitine(5) [cytosol] → tetradecenoylcarnitine(5) [mitochondria]
   Genes: SLC25A20 Closed in the default model.

263. Palmitoyl Coenzyme A:L-Carnitine O-Palmitoyltransferase, EC 2.3.1.21
   L-carnitine + linoleoyl-CoA → CoA + linoleic-carnitine  (peroxisome)
   Genes: CPT1A and CPT2
   Evidence: PMID 1735445, 1988962, 2355017, 6361812, 7892212 Closed in the default model.

264. Long-Chain-Fatty-Acid---Coa Ligase, EC 6.2.1.3
   ATP + CoA + palmitolate → AMP + PPi + (2E)-hexadecenoyl-CoA  (endoplasmic reticulum)
   Genes: ACSL4 or ACSL3 or ACSBG2 or SLC27A2 or ACSL1 or ACSL6 or ACSL5
   Evidence: PMID 8584017 Closed in the default model.

265. Long-Chain-Fatty-Acid---Coa Ligase, EC 6.2.1.3
   ATP + CoA + palmitolate → AMP + PPi + (2E)-hexadecenoyl-CoA  (cytosol)
   Genes: ACSL4 or ACSL3 or ACSBG2 or SLC27A2 or ACSL1 or ACSL6 or ACSL5
   Evidence: PMID 8584017 Closed in the default model.

266. Long-Chain-Fatty-Acid---Coa Ligase, EC 6.2.1.3
   ATP + CoA + 8 H+ + stearidonic acid → AMP + PPi + stearoyl-CoA  (endoplasmic reticulum)
   Genes: ACSL4 or ACSL3 or ACSBG2 or SLC27A2 or ACSL1 or ACSL6 or ACSL5
   Evidence: PMID 8584017

267. Long-Chain-Fatty-Acid---Coa Ligase, EC 6.2.1.3
   ATP + CoA + linolenate → AMP + gamma-linolenoyl-CoA + PPi  (endoplasmic reticulum)
   Genes: ACSL4 or ACSL3 or ACSBG2 or SLC27A2 or ACSL1 or ACSL6 or ACSL5
   Evidence: PMID 8584017 Closed in the default model.

268. Long-Chain-Acyl Coenzyme A Dehydrogenase, EC 2.3.1.86
   3-oxooleoyl-CoA + CoA → acetyl-CoA + palmitoleoyl-CoA  (mitochondria)
   Genes: (HADHB and ACAA2) or (ACAA1 and HADHB) Closed in the default model.

269. RE1516X, EC 1.3.99.13
   FAD + linoleoyl-CoA ⇌ FADH2 + trans,cis,cis-2,9,12-octadecatrienoyl-CoA  (peroxisome)
   Genes: ACOX3 or ACOX1
   Evidence: PMID 10407780, 11356167, 8973539

270. RE1517X, EC 1.3.99.13
   cis,cis-palmito-7,10-dienoyl-CoA + FAD ⇌ FADH2 + trans,cis,cis-2,7,10-hexadecatrienoyl-CoA  (peroxisome)
   Genes: ACOX3 or ACOX1
   Evidence: PMID 10407780, 11356167, 8973539

271. RE1518X, EC 1.3.99.13
   cis,cis-myristo-5,8-dienoyl-CoA + FAD → FADH2 + trans-2-cis,cis-5,8-tetradecatrienoyl-CoA  (peroxisome)
   Genes: ACOX3 or ACOX1
   Evidence: PMID 10407780, 11356167, 8973539 Closed in the default model.

272. Long-Chain-Fatty-Acid- Coenzyme A Ligase, EC 6.2.1.3
   ATP + CoA + palmitolate → AMP + palmitoleoyl-CoA + PPi  (mitochondria)
   Genes: ACSL4 or ACSL3 or ACSL1 or ACSL6 or ACSL5
   Evidence: PMID 10479480, 9784915

273. RE2913X, EC 1.3.99.3
   FAD + palmitoleoyl-CoA → FADH2 + trans,cis-hexadeca-2,9-dienoyl-CoA  (peroxisome)
   Genes: ACOX3 or ACOX1
   Evidence: PMID 1047780, 11135616, 8973539 Closed in the default model.

274. RE2914X, EC 1.3.99.3
   (7Z)-tetradecenoyl-CoA + FAD → FADH2 + trans,cis-myristo-2,7-dienoyl-CoA  (peroxisome)
   Genes: ACOX3 or ACOX1
   Evidence: PMID 1047780, 11135616, 8973539 Closed in the default model.

275. Acyl Coenzyme A Oxidase, EC 1.3.3.6
   cis,cis-myristo-5,8-dienoyl-CoA + O2 → H2O2 + trans-2-cis,cis-5,8-tetradecatrienoyl-CoA  (mitochondria)
   Genes: ACOX1
   Evidence: PMID 10407780, 7775433 Closed in the default model.

276. Dodecenoyl Coenzyme A Isomerase, EC 5.3.3.8
   trans-2-cis,cis-5,8-tetradecatrienoyl-CoA ⇌ (3E,5Z,8Z)-Tetradecatrienoyl Coenzyme A  (mitochondria)
   Genes: EHHADH or ECI1 or ECI2
   Evidence: PMID 10407780, 7775433

277. RE3000M, EC 2.3.1.16
   (3E,5Z,8Z)-Tetradecatrienoyl Coenzyme A ⇌ Trans-2-Cis,Cis-4,8-Tetradecatrienoyl Coenzyme A  (mitochondria)
   Genes: ECH1
   Evidence: PMID 10407780, 7775433

278. 2,4-Dienoyl Coenzyme A Reductase (NADPH), EC 1.3.1.34
   H+ + NADPH + Trans-2-Cis,Cis-4,8-Tetradecatrienoyl Coenzyme A ⇌ NADP+ + Trans-3-Cis-8-Tetradecadienoyl Coenzyme A  (mitochondria)
   Genes: DECR1
   Evidence: PMID 10407780, 7775433

279. Dodecenoyl Coenzyme A Isomerase, EC 5.3.3.8
   Trans-2-Cis-8-Tetradecadienoyl Coenzyme A ⇌ Trans-3-Cis-8-Tetradecadienoyl Coenzyme A  (mitochondria)
   Genes: EHHADH or ECI1 or ECI2
   Evidence: PMID 10407780, 7775433

280. Enoyl Coenzyme A Hydratase, EC 4.2.1.17
   H2O + Trans-2-Cis-8-Tetradecadienoyl Coenzyme A ⇌ (3S)-3-Hydroxy-Cis-8-Tetradecenoyl Coenzyme A  (mitochondria)
   Genes: HADHA or EHHADH or ECHS1 or HADHB
   Evidence: PMID 10407780, 7775433

281. 3-Hydroxyacyl Coenzyme A Dehydrogenase, EC 1.1.1.35
   NAD+ + (3S)-3-Hydroxy-Cis-8-Tetradecenoyl Coenzyme A ⇌ H+ + NADH + 3-Oxo-Cis-8-Tetradecenoyl Coenzyme A  (mitochondria)
   Genes: HSD17B10 or EHHADH or HSD17B4 or HADH
   Evidence: PMID 10407780, 7775433

282. Phytanate- Coenzyme A Ligase, EC 6.2.1.24
   ATP + CoA + phytanic acid → AMP + PPi + 3(S)-Phytanoyl Coenzyme A  (peroxisome)
   Genes: SLC27A2
   Evidence: PMID 11356164 Closed in the default model.

283. Phytanoyl Coenzyme A Dioxygenase, EC 1.14.11.18
   AKG + O2 + 3(S)-Phytanoyl Coenzyme A → CO2 + succinate + 3(S)-2-Hydroxyphytanoyl Coenzyme A  (peroxisome)
   Genes: PHYH
   Evidence: PMID 8954107 Closed in the default model.

284. RE3072X, EC 1.2.1.3
   3(S)-2-Hydroxyphytanoyl Coenzyme A → 2(S)-pristanal + formyl-CoA  (peroxisome)
   Genes: HACL1
   Evidence: PMID 10468558 Closed in the default model.

285. Long-Chain-Aldehyde Dehydrogenase, EC 1.2.1.48
   2(S)-pristanal + H2O + NAD+ ⇌ 2 H+ + NADH + pristanic acid  (peroxisome)
   Evidence: PMID 11356164, 9662422

286. Long-Chain-Fatty-Acid- Coenzyme A Ligase, EC 6.2.1.3
   ATP + CoA + pristanic acid ⇌ (2S)-pristanoyl-CoA + AMP + PPi  (peroxisome)
   Genes: ACSL4 or ACSL3 or SLC27A2 or ACSL1 or ACSL6 or ACSL5
   Evidence: PMID 11060359, 11356164

287. Fatty Acid Activation (C15), Peroxisomal
   ATP + CoA + pristanic acid → AMP + PPi + Pristanoyl Coenzyme A  (peroxisome)
   Genes: SLC27A2
   Evidence: PMID 11591435, 10198260

288. Peroxisomal Lumped Long Chain Fatty Acid Oxidation, EC 3.1.4.17
   3 CoA + 3 H2O + 3 NAD+ + 2 O2 + Pristanoyl Coenzyme A → acetyl-CoA + 5 H+ + 2 H2O2 + 3 NADH + 2 propanoyl-CoA + 4,8-Dimethylnonanoyl Coenzyme A  (peroxisome)
   Genes: ACAA1 and ACOX3 and EHHADH and HSD17B4
   Evidence: PMID 11591435, 12814641, 15599942, 1679347, 7487879, 8188243

289. Carnitine Dimethyl Nonanoyl Transferase, Revsible, Peroxisomal, EC 2.3.1.7
   L-carnitine + 4,8-Dimethylnonanoyl Coenzyme A ⇌ CoA + 4,8-dimethylnonanoylcarnitine  (peroxisome)
   Genes: CROT or CRAT
   Evidence: PMID 15464416, 7829107

290. Peroxisomal Acyl Coenzyme A Thioesterase
   H2O + Pristanoyl Coenzyme A → CoA + H+ + pristanic acid  (peroxisome)
   Genes: ACOT2
   Evidence: PMID 10944470 Closed in the default model.

291. Fatty Acid Beta Oxidation (C15Br->C13Br), Peroxisomal
   CoA + H2O + NAD+ + O2 + Pristanoyl Coenzyme A → 4,8,12-trimethyltridecanoyl-CoA + H+ + H2O2 + NADH + propanoyl-CoA  (peroxisome)
   Genes: ACAA1 and ACOX3 and EHHADH and HSD17B4
   Evidence: PMID 11591435

292. Fatty Acid Beta Oxidation (C13Br->C11Br), Peroxisomal
   4,8,12-trimethyltridecanoyl-CoA + CoA + H2O + NAD+ + O2 → acetyl-CoA + H+ + H2O2 + NADH + 2,6,10-Trimethyl Undecanoyl Coenzyme A  (peroxisome)
   Genes: ACAA1 and ACOX3 and EHHADH and HSD17B4
   Evidence: PMID 11591435

293. Fatty Acid Beta Oxidation (C11Br->C9Br), Peroxisomal
   CoA + H2O + NAD+ + O2 + 2,6,10-Trimethyl Undecanoyl Coenzyme A → H+ + H2O2 + NADH + propanoyl-CoA + 4,8-Dimethylnonanoyl Coenzyme A  (peroxisome)
   Genes: ACAA1 and ACOX3 and EHHADH and HSD17B4
   Evidence: PMID 11591435

294. RE3110R, EC 3.3.2.9
   (6Z,9Z,12Z,15Z)-octadecatetraenoyl-CoA + H+ + malonyl-CoA → CO2 + CoA + 3-keto-eicosa-8,11,14,17-all-cis-tetraenoyl-CoA  (endoplasmic reticulum)
   Genes: ELOVL5 or ELOVL1 or ELOVL6 or ELOVL2
   Evidence: PMID 10970790

295. RE3112R, EC 3.1.3.59
   H+ + NADPH + 3-keto-eicosa-8,11,14,17-all-cis-tetraenoyl-CoA ⇌ NADP+ + 3(S)-hydroxy-all-cis-8,11,14,17-eicosatetraenoyl-CoA  (endoplasmic reticulum)
   Genes: ELOVL1
   Evidence: PMID 10970790

296. RE3113R
   3(S)-hydroxy-all-cis-8,11,14,17-eicosatetraenoyl-CoA ⇌ H2O + eicosa-(2E,8Z,11Z,14Z,17Z)-pentaenoyl-CoA  (endoplasmic reticulum)
   Genes: ELOVL1
   Evidence: PMID 10970790

297. RE3106R
   H+ + NADPH + eicosa-(2E,8Z,11Z,14Z,17Z)-pentaenoyl-CoA ⇌ (8Z,11Z,14Z,17Z)-eicosatetraenoyl-CoA + NADP+  (endoplasmic reticulum)
   Genes: ELOVL1
   Evidence: PMID 10970790

298. RE3170R
   (8Z,11Z,14Z,17Z)-eicosatetraenoyl-CoA + H+ + malonyl-CoA → CO2 + CoA + 3-oxo-docosa-10,13,16,19-all-cis-tetraenoyl-CoA  (endoplasmic reticulum)
   Genes: ELOVL5 or ELOVL1 or ELOVL6 or ELOVL2
   Evidence: PMID 10970790

299. RE3171R, EC 6.2.1.3
   H+ + NADPH + 3-oxo-docosa-10,13,16,19-all-cis-tetraenoyl-CoA ⇌ NADP+ + 3(S)-hydroxy-docosa-10,13,16,19-all-cis-tetraenoyl-CoA  (endoplasmic reticulum)
   Genes: ELOVL1
   Evidence: PMID 10970790

300. RE3172R
   3(S)-hydroxy-docosa-10,13,16,19-all-cis-tetraenoyl-CoA ⇌ H2O + trans,cis,cis,cis,cis-2,10,13,16,19-docosapentaenoyl-CoA  (endoplasmic reticulum)
   Genes: ELOVL1
   Evidence: PMID 10970790

301. RE3169R, EC 1.1.1.35
   H+ + NADPH + trans,cis,cis,cis,cis-2,10,13,16,19-docosapentaenoyl-CoA ⇌ 10,13,16,19-docosatetraenoyl-CoA + NADP+  (endoplasmic reticulum)
   Genes: ELOVL1
   Evidence: PMID 10970790

302. RE3174R
   10,13,16,19-docosatetraenoyl-CoA + H+ + malonyl-CoA → CO2 + CoA + 3-oxo-tetracosa-12,15,18,21-all-cis-tetraenoyl-CoA  (endoplasmic reticulum)
   Genes: ELOVL5 or ELOVL1 or ELOVL6 or ELOVL2
   Evidence: PMID 10970790

303. RE3175R
   H+ + NADPH + 3-oxo-tetracosa-12,15,18,21-all-cis-tetraenoyl-CoA ⇌ NADP+ + 3(S)-hydroxy-tetracosa-12,15,18,21-all-cis-tetraenoyl-CoA  (endoplasmic reticulum)
   Genes: ELOVL1
   Evidence: PMID 10970790

304. RE3176R
   3(S)-hydroxy-tetracosa-12,15,18,21-all-cis-tetraenoyl-CoA ⇌ H2O + trans,cis,cis,cis,cis-2,12,15,18,21-tetracosapentaenoyl-CoA  (endoplasmic reticulum)
   Genes: ELOVL1
   Evidence: PMID 10970790

305. RE3173R
   H+ + NADPH + trans,cis,cis,cis,cis-2,12,15,18,21-tetracosapentaenoyl-CoA ⇌ 12,15,18,21-tetracosatetraenoyl-CoA + NADP+  (endoplasmic reticulum)
   Genes: ELOVL1
   Evidence: PMID 10970790

306. RE3120R, EC 1.2.1.48
   (5Z,8Z,11Z,14Z,17Z)-eicosapentaenoyl-CoA + H+ + malonyl-CoA → CO2 + CoA + 3-oxo-docosa-7,10,13,16,19-all-cis-pentaenoyl-CoA  (endoplasmic reticulum)
   Genes: ELOVL5 or ELOVL1 or ELOVL6 or ELOVL2
   Evidence: PMID 10970790

Subsystem: Fatty acid oxidation